Vitamin B6 metabolism - Enterobacter sp. JJBC
KEGG pathway entj00750
Organism: Enterobacter sp. JJBC (Prokaryotes > Bacteria > Enterobacteria > Enterobacter)
Projected from a reference pathway through KEGG orthologs, so not all of it need apply to this organism.
Only part of this genome's gene assignments is listed here.
Class: Metabolism > Metabolism of cofactors and vitamins

Pyridoxal phosphate biosynthesis, erythrose-4P => pyridoxal-P (module M00124, complete in this genome):
1) D-Erythrose 4-phosphate <=> 4-Phospho-D-erythronate. D-Erythrose 4-phosphate + NAD+ + H2O <=> 4-Phospho-D-erythronate + NADH + H+ (R01825, EC 1.2.1.72). Catalysed by D-erythrose 4-phosphate dehydrogenase: epd (RY075_19045).
2) 4-Phospho-D-erythronate <=> 2-Oxo-3-hydroxy-4-phosphobutanoate. 4-Phospho-D-erythronate + NAD+ <=> 2-Oxo-3-hydroxy-4-phosphobutanoate + NADH + H+ (R04210, EC 1.1.1.290). Catalysed by erythronate-4-phosphate dehydrogenase: pdxB (RY075_16100).
3) 2-Oxo-3-hydroxy-4-phosphobutanoate <=> O-Phospho-4-hydroxy-L-threonine. O-Phospho-4-hydroxy-L-threonine + 2-Oxoglutarate <=> 2-Oxo-3-hydroxy-4-phosphobutanoate + L-Glutamate (R05085, EC 2.6.1.52). Catalysed by phosphoserine aminotransferase: serC (RY075_07920).
4) O-Phospho-4-hydroxy-L-threonine => 2-Amino-3-oxo-4-phosphonooxybutyrate. O-Phospho-4-hydroxy-L-threonine + NAD+ <=> 2-Amino-3-oxo-4-phosphonooxybutyrate + NADH + H+ (R05681, EC 1.1.1.262). Catalysed by 4-hydroxythreonine-4-phosphate dehydrogenase: pdxA (RY075_04085).
5) 2-Amino-3-oxo-4-phosphonooxybutyrate => 3-Amino-2-oxopropyl phosphate. 2-Amino-3-oxo-4-phosphonooxybutyrate <=> 3-Amino-2-oxopropyl phosphate + CO2 (R07406, EC 1.1.1.262). Catalysed by 4-hydroxythreonine-4-phosphate dehydrogenase: pdxA.
6) 3-Amino-2-oxopropyl phosphate => Pyridoxine phosphate. 3-Amino-2-oxopropyl phosphate + 1-Deoxy-D-xylulose 5-phosphate <=> Pyridoxine phosphate + Orthophosphate + 2 H2O (R05838, EC 2.6.99.2). Catalysed by pyridoxine 5-phosphate synthase: pdxJ (RY075_16955).
7) Pyridoxine phosphate => Pyridoxal phosphate. Pyridoxine phosphate + Oxygen <=> Hydrogen peroxide + Pyridoxal phosphate (R00278, EC 1.4.3.5). Catalysed by pyridoxamine 5'-phosphate oxidase: pdxH (RY075_10135).

Further reactions:
  O-Phospho-4-hydroxy-L-threonine => 4-Hydroxy-L-threonine. O-Phospho-4-hydroxy-L-threonine + H2O <=> 4-Hydroxy-L-threonine + Orthophosphate (R05086, EC 4.2.3.1). Catalysed by threonine synthase: thrC (RY075_03935).
  Pyridoxal => Pyridoxal phosphate. ATP + Pyridoxal <=> ADP + Pyridoxal phosphate (R00174, EC 2.7.1.35). Catalysed by pyridoxine kinase: pdxY (RY075_10145), pdxK (RY075_16370).
  Pyridoxine <=> Pyridoxal. Pyridoxine + Oxygen <=> Pyridoxal + Hydrogen peroxide (R01711, EC 1.4.3.5). Catalysed by pyridoxamine 5'-phosphate oxidase: pdxH.
  Pyridoxine => Pyridoxine phosphate. ATP + Pyridoxine <=> ADP + Pyridoxine phosphate (R01909, EC 2.7.1.35). Catalysed by pyridoxine kinase: pdxY, pdxK.
  Pyridoxamine phosphate => Pyridoxal phosphate. Pyridoxamine phosphate + H2O + Oxygen <=> Pyridoxal phosphate + Ammonia + Hydrogen peroxide (R00277, EC 1.4.3.5). Catalysed by pyridoxamine 5'-phosphate oxidase: pdxH.
  Pyridoxamine <=> Pyridoxal. Pyridoxamine + H2O + Oxygen <=> Pyridoxal + Ammonia + Hydrogen peroxide (R01710, EC 1.4.3.5). Catalysed by pyridoxamine 5'-phosphate oxidase: pdxH.
  Pyridoxamine => Pyridoxamine phosphate. ATP + Pyridoxamine <=> ADP + Pyridoxamine phosphate (R02493, EC 2.7.1.35). Catalysed by pyridoxine kinase: pdxY, pdxK.

Modules complete in this genome:
  Pyridoxal phosphate biosynthesis, erythrose-4P => pyridoxal-P (M00124)
